bin.1.orig (franciscozorrilla/metaGEM): Transport
Organism: an organism or community that the file does not name
53 reactions and 16 genes.
The model file names no subsystems; reactions are grouped by the subsystem or pathway that their identifiers have in BiGG, VMH, KEGG or MetaCyc, so a group may be only a fragment of its pathway.

- ATP [cytosol] + H2O [cytosol] + L-Alanine [extracellular space] -> ADP [cytosol] + L-Alanine [cytosol] + H+ [cytosol] + Phosphate [cytosol]. L-alanine transport via ABC system, encoded by NODE_1313_length_2888_cov_2_737381.
- AMP [extracellular space] + H+ [extracellular space] <-> AMP [cytosol] + H+ [cytosol]. AMP transport inout via proton symport, no gene assigned.
- ATP [cytosol] + Calcium [cytosol] + H2O [cytosol] -> ADP [cytosol] + H+ [cytosol] + Phosphate [cytosol] + Calcium [extracellular space]. Calcium efflux  via ABC system (EC 3.6.3, 3.6.3.8), encoded by NODE_21_length_42294_cov_7_328819.
- H+ [cytosol] + 2 Chloride [extracellular space] <-> 2 Chloride [cytosol] + H+ [extracellular space]. Chloride transport via proton antiport (2:1) (periplasm), no gene assigned.
- CMP [extracellular space] + H+ [extracellular space] <-> CMP [cytosol] + H+ [cytosol]. CMP transport inout via proton symport, no gene assigned.
- CoA [extracellular space] <-> CoA [cytosol]. COAt, no gene assigned.
- ATP [cytosol] + Cu2+ [cytosol] + H2O [cytosol] -> ADP [cytosol] + H+ [cytosol] + Phosphate [cytosol] + Cu2+ [extracellular space]. Copper export via ATPase (EC 3.6.3.4), encoded by NODE_21_length_42294_cov_7_328819.
- ATP [cytosol] + H2O [cytosol] + L-Cystathionine [extracellular space] -> ADP [cytosol] + L-Cystathionine [cytosol] + H+ [cytosol] + Phosphate [cytosol]. L cystine transport via ABC system, no gene assigned.
- H+ [extracellular space] + Diacetyl [cytosol] -> H+ [cytosol] + Diacetyl [extracellular space]. Diacetyl transport out via proton antiport, no gene assigned.
- Dodecanoate (n-C12:0) [periplasm] + H+ [periplasm] -> Dodecanoate (n-C12:0) [cytosol] + H+ [cytosol]. Dodecanoate transport via proton symport, no gene assigned.
- ATP [cytosol] + H2O [cytosol] + Cys-Gly [extracellular space] -> ADP [cytosol] + Cys-Gly [cytosol] + H+ [cytosol] + Phosphate [cytosol]. Dipeptide transport via ABC system  cgly, encoded by NODE_88_length_14141_cov_3_740097.
- DTMP [extracellular space] + H+ [extracellular space] <-> DTMP [cytosol] + H+ [cytosol]. DTMP transport inout via proton symport, no gene assigned.
- ATP [cytosol] + H2O [cytosol] + Fe2+ [extracellular space] -> ADP [cytosol] + Fe2+ [cytosol] + H+ [cytosol] + Phosphate [cytosol]. Iron (II) transport via ABC system, encoded by NODE_182_length_9505_cov_16_335344 or NODE_707_length_4265_cov_7_484086.
- ATP [cytosol] + H2O [cytosol] + Fe3+ [extracellular space] -> ADP [cytosol] + Fe3+ [cytosol] + H+ [cytosol] + Phosphate [cytosol]. Iron (III) transport via ABC system (EC 3.6.3.30), encoded by NODE_707_length_4265_cov_7_484086.
- ATP [cytosol] + H2O [cytosol] + 2 Citrate [extracellular space] + Fe3+ [extracellular space] -> ADP [cytosol] + 2 Citrate [cytosol] + Fe3+ [cytosol] + H+ [cytosol] + Phosphate [cytosol]. Iron  III  dicitrate transport via ABC system, encoded by NODE_583_length_4786_cov_2_787994.
- H+ [extracellular space] + Folate [extracellular space] <-> H+ [cytosol] + Folate [cytosol]. Folate transport via proton simport, no gene assigned.
- D-Glucuronate [extracellular space] + H+ [extracellular space] <-> D-Glucuronate [cytosol] + H+ [cytosol]. D-glucuronate transport via proton symport, reversible, no gene assigned.
- ATP [cytosol] + H2O [cytosol] + L-Glutamine [extracellular space] -> ADP [cytosol] + L-Glutamine [cytosol] + H+ [cytosol] + Phosphate [cytosol]. L-glutamine transport via ABC system (EC 3.6.3.21), encoded by NODE_178_length_9575_cov_9_323214.
- ATP [cytosol] + H2O [cytosol] + L-Glutamate [extracellular space] -> ADP [cytosol] + L-Glutamate [cytosol] + H+ [cytosol] + Phosphate [cytosol]. L-glutamate transport via ABC system (EC 3.6.3.21), encoded by NODE_811_length_3932_cov_2_914883.
- Glycogen [extracellular space] -> Glycogen [cytosol]. Glycogen transport in, no gene assigned.
- GMP [extracellular space] + H+ [extracellular space] <-> GMP [cytosol] + H+ [cytosol]. GMP transport inout via proton symport, no gene assigned.
- H+ [periplasm] + Hexadecanoate (n-C16:0) [periplasm] -> H+ [cytosol] + Hexadecanoate (n-C16:0) [cytosol]. Hexadecanoate transport via proton symport, no gene assigned.
- ATP [cytosol] + H2O [cytosol] + L-Isoleucine [extracellular space] -> ADP [cytosol] + H+ [cytosol] + L-Isoleucine [cytosol] + Phosphate [cytosol]. L-isoleucine transport via ABC system, encoded by NODE_1313_length_2888_cov_2_737381.
- H+ [extracellular space] + L-Isoleucine [extracellular space] <-> H+ [cytosol] + L-Isoleucine [cytosol]. L isoleucine reversible transport via proton symport, no gene assigned.
- Potassium [extracellular space] -> Potassium [cytosol]. Potassium transport via uniport (facilitated diffusion), no gene assigned.
- ATP [cytosol] + H2O [cytosol] + L-Leucine [extracellular space] -> ADP [cytosol] + H+ [cytosol] + L-Leucine [cytosol] + Phosphate [cytosol]. L-leucine transport via ABC system, encoded by NODE_1313_length_2888_cov_2_737381.
- ATP [cytosol] + H2O [cytosol] + L-Methionine [extracellular space] -> ADP [cytosol] + H+ [cytosol] + L-Methionine [cytosol] + Phosphate [cytosol]. L-methionine transport via ABC system, encoded by NODE_1331_length_2869_cov_3_721393 or NODE_178_length_9575_cov_9_323214.
- Magnesium [extracellular space] -> Magnesium [cytosol]. Magnesium transport in/out via permease (no H+), no gene assigned.
- H+ [extracellular space] + Mn2+ [extracellular space] -> H+ [cytosol] + Mn2+ [cytosol]. Manganese transport in via proton symport, no gene assigned.
- H+ [periplasm] + Octadecanoate (n-C18:0) [periplasm] -> H+ [cytosol] + Octadecanoate (n-C18:0) [cytosol]. Octadecanoate transport via proton symport, no gene assigned.
- H+ [periplasm] + Octadecenoate (n-C18:1) [periplasm] -> H+ [cytosol] + Octadecenoate (n-C18:1) [cytosol]. Octadecenoate transport via proton symport, no gene assigned.
- H+ [extracellular space] + Phenylacetic acid [extracellular space] <-> H+ [cytosol] + Phenylacetic acid [cytosol]. PACt2r, no gene assigned.
- ATP [cytosol] + H2O [cytosol] + Phosphate [extracellular space] -> ADP [cytosol] + H+ [cytosol] + 2 Phosphate [cytosol]. Phosphate transport via ABC system (EC 3.6.3.27), encoded by NODE_38_length_21669_cov_7_317942.
- 3 Sodium [extracellular space] + Phosphate [extracellular space] -> 3 Sodium [cytosol] + Phosphate [cytosol]. Phosphate transport in/out via three Na+ symporter, no gene assigned.
- ATP [cytosol] + H2O [cytosol] + Putrescine [extracellular space] -> ADP [cytosol] + H+ [cytosol] + Phosphate [cytosol] + Putrescine [cytosol]. Putrescine transport via ABC system (EC 3.6.3.31), encoded by NODE_600_length_4720_cov_6_909753 or NODE_811_length_3932_cov_2_914883.
- Putrescine [cytosol] + Agmatine [periplasm] <-> Agmatine [cytosol] + Putrescine [periplasm]. Agmatine/putrescine antiporter (periplasm), no gene assigned.
- H+ [extracellular space] + Riboflavin [extracellular space] -> H+ [cytosol] + Riboflavin [cytosol]. Riboflavin transport in via proton symport, no gene assigned.
- ATP [cytosol] + H2O [cytosol] + Spermidine [extracellular space] -> ADP [cytosol] + H+ [cytosol] + Phosphate [cytosol] + Spermidine [cytosol]. Spermidine transport via ABC system (EC 3.6.3.31), encoded by NODE_600_length_4720_cov_6_909753.
- ATP [cytosol] + H2O [cytosol] + Sulfate [extracellular space] -> ADP [cytosol] + H+ [cytosol] + Phosphate [cytosol] + Sulfate [cytosol]. Sulfate transport via ABC system (EC 3.6.3.25), encoded by NODE_1331_length_2869_cov_3_721393.
- ATP [cytosol] + H2O [cytosol] + Taurine [extracellular space] -> ADP [cytosol] + H+ [cytosol] + Phosphate [cytosol] + Taurine [cytosol]. Taurine transport via ABC system (EC 3.6.3.36), encoded by NODE_894_length_3677_cov_2_730812.
- ATP [cytosol] + H2O [cytosol] + Thiosulfate [extracellular space] -> ADP [cytosol] + H+ [cytosol] + Phosphate [cytosol] + Thiosulfate [cytosol]. Thiosulfate transport via ABC system (EC 3.6.3.25), encoded by NODE_1331_length_2869_cov_3_721393.
- H+ [periplasm] + Tetradecanoate (n-C14:0) [periplasm] -> H+ [cytosol] + Tetradecanoate (n-C14:0) [cytosol]. Tetradecanoate transport via proton symport, no gene assigned.
- H+ [extracellular space] + L-Tyrosine [extracellular space] <-> H+ [cytosol] + L-Tyrosine [cytosol]. L tyrosine reversible transport via proton symport, no gene assigned.
- H+ [extracellular space] + UMP [extracellular space] <-> H+ [cytosol] + UMP [cytosol]. UMP transport in via proton symport, no gene assigned.
- ATP [cytosol] + H2O [cytosol] + L-Valine [extracellular space] -> ADP [cytosol] + H+ [cytosol] + Phosphate [cytosol] + L-Valine [cytosol]. L-valine transport via ABC system, encoded by NODE_1313_length_2888_cov_2_737381.
- ATP [cytosol] + H2O [cytosol] + D-Xylose [extracellular space] -> ADP [cytosol] + H+ [cytosol] + Phosphate [cytosol] + D-Xylose [cytosol]. D-xylose transport via ABC system, encoded by NODE_88_length_14141_cov_3_740097.
- ATP [cytosol] + H2O [cytosol] + Zinc [extracellular space] -> ADP [cytosol] + H+ [cytosol] + Phosphate [cytosol] + Zinc [cytosol]. Zinc transport via ABC system (EC 3.6.3.5), encoded by NODE_211_length_8715_cov_7_684411.
- Phosphoenolpyruvate [cytosol] + D-Glucose [extracellular space] -> D-Glucose 6-phosphate [cytosol] + Pyruvate [cytosol]. D-glucose transport via PEP:Pyr PTS, no gene assigned.
- H+ [extracellular space] + L-Serine [extracellular space] <-> H+ [cytosol] + L-Serine [cytosol]. L serine reversible transport via proton symport, no gene assigned.
- ATP [cytosol] + H2O [cytosol] + R Acetoin [extracellular space] -> ADP [cytosol] + H+ [cytosol] + Phosphate [cytosol] + R Acetoin [cytosol]. Acetoin transport via ABC system, encoded by NODE_1053_length_3317_cov_2_820969 and NODE_929_length_3575_cov_5_181534.
- ATP [cytosol] + H2O [cytosol] + R Acetoin [cytosol] -> ADP [cytosol] + H+ [cytosol] + Phosphate [cytosol] + R Acetoin [extracellular space]. Acetoin efflux  via ABC system, encoded by NODE_1053_length_3317_cov_2_820969 and NODE_929_length_3575_cov_5_181534.
- ATP [cytosol] + H2O [cytosol] + Co2+ [extracellular space] -> ADP [cytosol] + Co2+ [cytosol] + H+ [cytosol] + Phosphate [cytosol]. Cobalt transport via ABC system, encoded by NODE_1812_length_2368_cov_2_103329.
- Co2+ [cytosol] <-> Co2+ [extracellular space]. Cobalt (Co+2) transport via diffusion (extracellular to cytoplasm), no gene assigned.

Genes: NODE_1053_length_3317_cov_2_820969, NODE_929_length_3575_cov_5_181534, NODE_1313_length_2888_cov_2_737381, NODE_21_length_42294_cov_7_328819, NODE_1812_length_2368_cov_2_103329, NODE_88_length_14141_cov_3_740097, NODE_182_length_9505_cov_16_335344, NODE_707_length_4265_cov_7_484086, NODE_583_length_4786_cov_2_787994, NODE_178_length_9575_cov_9_323214, NODE_811_length_3932_cov_2_914883, NODE_1331_length_2869_cov_3_721393, NODE_38_length_21669_cov_7_317942, NODE_600_length_4720_cov_6_909753, NODE_894_length_3677_cov_2_730812, NODE_211_length_8715_cov_7_684411